Path2Models BMID000000142334: Synthesis and degradation of ketone bodies
Organism: Shigella flexneri serotype X (strain 2002017)
1 reaction and 1 gene.
The model assigns no subsystems; reactions are grouped by the KEGG pathway of their KEGG reaction, so a group may be only a fragment of its pathway. Arrows are two-way because the pipeline did not curate directions.

reaction | equation | compartment | EC | gene rule | PMID
Acetyl-CoA:acetyl-CoA C-acetyltransferase | CoA + acetoacetyl-CoA(4-) <-> 2 acetyl-CoA(4-) | intracellular | 2.3.1.16, 2.3.1.9 | SFxv_3128 | -